Reactions with no subsystem in an organism or community that the file does not name
Subsystem of AAA027L17 (celawson87/reverseEcology), a genome-scale metabolic model of an organism or community that the file does not name. It holds 125 reactions and 50 genes.

1. aminopeptidase
   H2O + H+ + met-L-ala-L <-> L-Alanine + L-Methionine  (cytosol)
   Genes: AAA027L17_CDS_1745

2. aminopeptidase
   H2O + ala-L-Thr-L <-> L-Alanine + L-Threonine  (cytosol)
   Genes: AAA027L17_CDS_1745

3. aminopeptidase
   H2O + ala-L-glu-L <-> L-Glutamate + L-Alanine  (cytosol)
   Genes: AAA027L17_CDS_1745

4. aminopeptidase
   H2O + gly-glu-L <-> L-Glutamate + Glycine  (cytosol)
   Genes: AAA027L17_CDS_1745

5. 4-Hydroxy-L-glutamate:2-oxoglutarate aminotransferase, EC 2.6.1.23
   2-Oxoglutarate + 4-Hydroxy-L-glutamate <-> L-Glutamate + 4-Hydroxy-2-oxoglutarate  (cytosol)
   Genes: AAA027L17_CDS_1658 or AAA027L17_CDS_2053

6. aminopeptidase, EC 3.4.13.18
   H2O + gly-asp-L <-> Glycine + L-Aspartate  (cytosol)
   Genes: AAA027L17_CDS_1745

7. Gly-Cys aminopeptidase, EC 3.4.11.2
   H2O + Gly-Cys <-> Glycine + L-Cysteine  (cytosol)
   Genes: AAA027L17_CDS_1745

8. aminopeptidase
   H2O + gly-asn-L <-> Glycine + L-Asparagine  (cytosol)
   Genes: AAA027L17_CDS_1745

9. Gly-Leu aminopeptidase, EC 3.4.11.2
   H2O + Gly-Leu <-> Glycine + L-Leucine  (cytosol)
   Genes: AAA027L17_CDS_1745

10. aminopeptidase, EC 3.4.13.18
   H2O + L-alanylglycine <-> Glycine + L-Alanine  (cytosol)
   Genes: AAA027L17_CDS_1745

11. aminopeptidase, EC 3.4.13.18
   H2O + Gly-Gln <-> Glycine + L-Glutamine  (cytosol)
   Genes: AAA027L17_CDS_1745

12. Gly-Phe aminopeptidase, EC 3.4.11.2
   H2O + Gly-Phe <-> Glycine + L-Phenylalanine  (cytosol)
   Genes: AAA027L17_CDS_1745

13. Gly-Try aminopeptidase, EC 3.4.11.2
   H2O + Gly-Tyr <-> Glycine + L-Tyrosine  (cytosol)
   Genes: AAA027L17_CDS_1745

14. aminopeptidase, EC 3.4.13.18
   H2O + Gly-Met <-> Glycine + L-Methionine  (cytosol)
   Genes: AAA027L17_CDS_1745

15. thiazole phosphate synthesis
   ATP + L-Tyrosine + L-Cysteine + 1-deoxy-D-xylulose5-phosphate -> H2O + CO2 + PPi + AMP + L-Alanine + 4-Methyl-5--2-phosphoethyl-thiazole + 4-Hydroxy-benzylalcohol  (cytosol)
   Genes: AAA027L17_CDS_1459 and unknown gene and AAA027L17_CDS_1408 and unknown genes

16. aminopeptidase, EC 3.4.13.18
   H2O + ala-L-asp-L <-> L-Alanine + L-Aspartate  (cytosol)
   Genes: AAA027L17_CDS_1745

17. aminopeptidase, EC 3.4.13.18
   H2O + Ala-His <-> L-Alanine + L-Histidine  (cytosol)
   Genes: AAA027L17_CDS_1745

18. aminopeptidase, EC 3.4.13.18
   H2O + Ala-Gln <-> L-Alanine + L-Glutamine  (cytosol)
   Genes: AAA027L17_CDS_1745

19. Lactose galactohydrolase, EC 3.2.1.108, 3.2.1.23
   H2O + LACT <-> D-Glucose + Galactose  (cytosol)
   Genes: AAA027L17_CDS_1279

20. beta-glucosidase (methyl-alpha-D-glucoside), EC 3.2.1.21
   H2O + alpha-Methyl-D-glucoside <-> D-Glucose + Methanol  (cytosol)
   Genes: AAA027L17_CDS_1687

21. beta-glucosidase, EC 3.2.1.21
   H2O + beta-Methylglucoside <-> D-Glucose + Methanol  (cytosol)
   Genes: AAA027L17_CDS_1687

22. FMNH2-dependent monooxygenase (sulfoacetate)
   O2 + FMNH2 + Sulfoacetate -> H2O + Glyoxalate + FMN + Sulfite  (cytosol)
   Genes: AAA027L17_CDS_1543

23. aldehyde dehydrogenase (glyoxylate, NAD)
   H2O + NAD + Glyoxalate <-> NADH + 2 H+ + Oxalate  (cytosol)
   Genes: AAA027L17_CDS_1293

24. 2-Methylpropanoyl-CoA:oxygen 2,3-oxidoreductase, EC 1.3.99.2
   O2 + 2 Isobutyryl-CoA -> 2 H2O + 2 Methacrylyl-CoA  (cytosol)
   Genes: AAA027L17_CDS_1726 or AAA027L17_CDS_1357 or AAA027L17_CDS_1450 or AAA027L17_CDS_1703

25. 10-methyl-3-oxo-undecanoyl-ACP:NADP+ oxidoreductase, EC 1.1.1.0
   NADPH + H+ + 10-methyl-3-oxo-undecanoyl-ACP <-> NADP + 10-methyl-3-hydroxy-undecanoyl-ACP  (cytosol)
   Genes: AAA027L17_CDS_1348 or AAA027L17_CDS_1747 or AAA027L17_CDS_1610 or AAA027L17_CDS_1415

26. NCAIR synthetase and NCAIR mutase
   ATP + H2CO3 + AIR -> ADP + Phosphate + H+ + 5'-Phosphoribosyl-4-carboxy-5-aminoimidazole  (cytosol)
   Genes: AAA027L17_CDS_1737 and AAA027L17_CDS_1736

27. 10-methyl-3-oxo-dodecanoyl-ACP:NADP+ oxidoreductase, EC 1.1.1.0
   NADPH + H+ + 10-methyl-3-oxo-dodecanoyl-ACP <-> NADP + 10-methyl-3-hydroxy-dodecanoyl-ACP  (cytosol)
   Genes: AAA027L17_CDS_1348 or AAA027L17_CDS_1747 or AAA027L17_CDS_1610 or AAA027L17_CDS_1415

28. NAD kinase (dTTP), EC 2.7.1.23
   NAD + TTP <-> NADP + dTDP  (cytosol)
   Genes: AAA027L17_CDS_1044

29. 12-methyl-3-oxo-tetra-decanoyl-ACP:NADP+ oxidoreductase, EC 1.1.1.0
   NADPH + H+ + 12-methyl-3-oxo-tetra-decanoyl-ACP <-> NADP + 12-methyl-3-hydroxy-tetra-decanoyl-ACP  (cytosol)
   Genes: AAA027L17_CDS_1348 or AAA027L17_CDS_1747 or AAA027L17_CDS_1610 or AAA027L17_CDS_1415

30. myristoyl-lipoteichoic acid synthesis (n=24), linked, N-acetylglucosamine substituted, EC 2.7.8.-
   24 UDP-N-acetylglucosamine + Myristoyllipoteichoic acid (n=24), linked, unsubstituted <-> 24 UDP + Myristoyllipoteichoic acid (n=24), linked, N-acetyl-D-glucosamine  (cytosol)
   Genes: AAA027L17_CDS_1939

31. FACOAL150(ISO), EC 6.2.1.3
   ATP + CoA + H+ + fa3 -> PPi + AMP + fa3coa  (cytosol)
   Genes: AAA027L17_CDS_1402 or AAA027L17_CDS_1133 or AAA027L17_CDS_1343

32. isopentadecanoyl-1-acylglycerol-3-phosphate O-acyltransferase, EC 2.3.1.51
   fa3coa + 1-isopentadecanoyl-sn-glycerol 3-phosphate -> CoA + 1,2-diisopentadecanoyl-sn-glycerol 3-phosphate  (cytosol)
   Genes: AAA027L17_CDS_1841

33. isopentadecanoyl-glycerol-3-phosphate O-acyltransferase, EC 2.3.1.15
   Glycerol-3-phosphate + fa3coa -> CoA + 1-isopentadecanoyl-sn-glycerol 3-phosphate  (cytosol)
   Genes: AAA027L17_CDS_1593 and unknown gene

34. Undecaprenyl-diphospho-N-acetylmuramoyl-(N-acetylglucosamine)-, EC 6.3.1.2
   ATP + NH3 + Undecaprenyl-diphospho-N-acetylmuramoyl--N-acetylglucosamine-L-ala-D-glu-meso-2-6-diaminopimeloyl-D-ala-D-ala -> ADP + Phosphate + H+ + Undecaprenyl-diphospho-N-acetylmuramoyl-(N-acetylglucosamine)-L-alanyl-D-glutaminyl-meso-2,6-diaminopimeloyl-D-alanyl-D-alanine  (cytosol)
   Genes: AAA027L17_CDS_1115

35. anteisoheptadecanoyl-lipoteichoic acid synthesis (n=24), linked, N-acetylglucosamine substituted, EC 2.7.8.-
   24 UDP-N-acetylglucosamine + Anteisoheptadecanoyllipoteichoic acid (n=24), linked, unsubstituted <-> 24 UDP + Anteisoheptadecanoyllipoteichoic acid (n=24), linked, N-acetyl-D-glucosamine  (cytosol)
   Genes: AAA027L17_CDS_1939

36. myristoyl-glycerol-3-phosphate O-acyltransferase, EC 2.3.1.15
   Glycerol-3-phosphate + Myristoyl-CoA -> CoA + 1-tetradecanoyl-sn-glycerol 3-phosphate  (cytosol)
   Genes: AAA027L17_CDS_1593 and unknown gene

37. myristoyl-1-acylglycerol-3-phosphate O-acyltransferase, EC 2.3.1.51
   Myristoyl-CoA + 1-tetradecanoyl-sn-glycerol 3-phosphate -> CoA + 1,2-ditetradecanoyl-sn-glycerol 3-phosphate  (cytosol)
   Genes: AAA027L17_CDS_1841

38. 1-tetradecanoyl-sn-glycerol 3-phosphate O-acyltransferase (n-C14:0), EC 2.3.1.51
   Myristoyl-ACP + 1-tetradecanoyl-sn-glycerol 3-phosphate -> ACP + 1,2-ditetradecanoyl-sn-glycerol 3-phosphate  (cytosol)
   Genes: AAA027L17_CDS_1841

39. glycerol-3-phosphate acyltransferase (C16:0), EC 2.3.1.15
   Glycerol-3-phosphate + Palmitoyl-ACP -> ACP + 1-hexadecanoyl-sn-glycerol 3-phosphate  (cytosol)
   Genes: AAA027L17_CDS_1593 and unknown gene

40. palmitoyl-1-acylglycerol-3-phosphate O-acyltransferase, EC 2.3.1.51
   Palmitoyl-CoA + 1-hexadecanoyl-sn-glycerol 3-phosphate -> CoA + 1,2-dihexadecanoyl-sn-glycerol 3-phosphate  (cytosol)
   Genes: AAA027L17_CDS_1841

41. 1-hexadecanoyl-sn-glycerol 3-phosphate O-acyltransferase (n-C16:0), EC 2.3.1.51
   Palmitoyl-ACP + 1-hexadecanoyl-sn-glycerol 3-phosphate -> ACP + 1,2-dihexadecanoyl-sn-glycerol 3-phosphate  (cytosol)
   Genes: AAA027L17_CDS_1841

42. 5-methyl-3-oxo-hexanoyl-ACP:NADP+ oxidoreductase, EC 1.1.1.0
   NADPH + H+ + 5-methyl-3-oxo-hexanoyl-ACP <-> NADP + 5-methyl-3-hydroxy-hexanoyl-ACP  (cytosol)
   Genes: AAA027L17_CDS_1348 or AAA027L17_CDS_1747 or AAA027L17_CDS_1610 or AAA027L17_CDS_1415

43. FMN-dependent monooxygenase (taurine), EC 1.14.14.5
   O2 + Taurine + FMNH2 -> H2O + FMN + Sulfite + Aminoacetaldehyde  (cytosol)
   Genes: AAA027L17_CDS_1543

44. aldehyde dehydrogenase (aminoacetaldehyde, NAD)
   H2O + NAD + Aminoacetaldehyde -> NADH + Glycine + 2 H+  (cytosol)
   Genes: AAA027L17_CDS_1293

45. glycerol-3-phosphate acyltransferase (C18:0), EC 2.3.1.15
   Glycerol-3-phosphate + Octadecanoyl-ACP -> ACP + 1-octadecanoyl-sn-glycerol 3-phosphate  (cytosol)
   Genes: AAA027L17_CDS_1593 and unknown gene

46. 1-octadecanoyl-sn-glycerol 3-phosphate O-acyltransferase (n-C18:0), EC 2.3.1.51
   Octadecanoyl-ACP + 1-octadecanoyl-sn-glycerol 3-phosphate -> ACP + 1,2-dioctadecanoyl-sn-glycerol 3-phosphate  (cytosol)
   Genes: AAA027L17_CDS_1841

47. stearoyl-1-acylglycerol-3-phosphate O-acyltransferase, EC 2.3.1.51
   strcoa + 1-octadecanoyl-sn-glycerol 3-phosphate -> CoA + 1,2-dioctadecanoyl-sn-glycerol 3-phosphate  (cytosol)
   Genes: AAA027L17_CDS_1841

48. 11-methyl-3-oxo-dodecanoyl-ACP:NADP+ oxidoreductase, EC 1.1.1.0
   NADPH + H+ + 11-methyl-3-oxo-dodecanoyl-ACP <-> NADP + 11-methyl-3-hydroxy-dodecanoyl-ACP  (cytosol)
   Genes: AAA027L17_CDS_1348 or AAA027L17_CDS_1747 or AAA027L17_CDS_1610 or AAA027L17_CDS_1415

49. 2-Acetolactate methylmutase, EC 5.4.99.3
   ALCTT <-> 2-Oxo-3-hydroxyisovalerate  (cytosol)
   Genes: AAA027L17_CDS_1333 or AAA027L17_CDS_246

50. FMNH2-dependent monooxygenase, EC 1.14.14.5
   O2 + FMNH2 + Isethionate -> H2O + FMN + Sulfite + Glycolaldehyde  (cytosol)
   Genes: AAA027L17_CDS_1543

51. PPTT, EC 2.5.1.-, 2.5.1.33
   Isopentenyldiphosphate + pendp -> PPi + all-trans-Hexaprenyl diphosphate  (cytosol)
   Genes: AAA027L17_CDS_1539

52. trans-hexaprenyltranstransferase, EC 2.5.1.-, 2.5.1.30
   Isopentenyldiphosphate + all-trans-Hexaprenyl diphosphate -> PPi + all-trans-Heptaprenyl diphosphate  (cytosol)
   Genes: AAA027L17_CDS_1539

53. rxn12008, EC 2.5.1.-
   Isopentenyldiphosphate + all-trans-Heptaprenyl diphosphate -> PPi + Farnesylfarnesylgeraniol  (cytosol)
   Genes: AAA027L17_CDS_1539

54. (E)-octaprenyl-diphosphate:isopentenyl-diphosphate, EC 2.5.1.-, 2.5.1.84, 2.5.1.85
   Isopentenyldiphosphate + Farnesylfarnesylgeraniol -> PPi + Solanesyl diphosphate  (cytosol)
   Genes: AAA027L17_CDS_1539

55. 3-Hydroxyoctodecanoyl-ACP:NADP+ oxidoreductase, EC 1.1.1.0
   NADPH + H+ + 3-Oxooctodecanoyl-ACP <-> NADP + 3-Hydroxyoctodecanoyl-ACP  (cytosol)
   Genes: AAA027L17_CDS_1348 or AAA027L17_CDS_1747 or AAA027L17_CDS_1610 or AAA027L17_CDS_1415

56. 8-methyl-3-oxo-decanoyl-ACP:NADP+ oxidoreductase, EC 1.1.1.0
   NADPH + H+ + 8-methyl-3-oxo-decanoyl-ACP <-> NADP + 8-methyl-3-hydroxy-decanoyl-ACP  (cytosol)
   Genes: AAA027L17_CDS_1348 or AAA027L17_CDS_1747 or AAA027L17_CDS_1610 or AAA027L17_CDS_1415

57. isohexadecanoyl-lipoteichoic acid synthesis (n=24), linked, N-acetylglucosamine substituted, EC 2.7.8.-
   24 UDP-N-acetylglucosamine + Isohexadecanoyllipoteichoic acid (n=24), linked, unsubstituted <-> 24 UDP + Isohexadecanoyllipoteichoic acid (n=24), linked, N-acetyl-D-glucosamine  (cytosol)
   Genes: AAA027L17_CDS_1939

58. 8-methyl-3-oxo-nonanoyl-ACP:NADP+ oxidoreductase, EC 1.1.1.0
   NADPH + H+ + 8-methyl-3-oxo-nonanoyl-ACP <-> NADP + 8-methyl-3-hydroxy-nonanoyl-ACP  (cytosol)
   Genes: AAA027L17_CDS_1348 or AAA027L17_CDS_1747 or AAA027L17_CDS_1610 or AAA027L17_CDS_1415

59. stearoyl-lipoteichoic acid synthesis (n=24), linked, N-acetylglucosamine substituted, EC 2.7.8.-
   24 UDP-N-acetylglucosamine + Stearoyllipoteichoic acid (n=24), linked, unsubstituted <-> 24 UDP + Stearoyllipoteichoic acid (n=24), linked, N-acetyl-D-glucosamine  (cytosol)
   Genes: AAA027L17_CDS_1939

60. FACOAL160(ISO), EC 6.2.1.3
   ATP + CoA + H+ + fa6 -> PPi + AMP + fa6coa  (cytosol)
   Genes: AAA027L17_CDS_1402 or AAA027L17_CDS_1133 or AAA027L17_CDS_1343

61. isohexadecanoyl-1-acylglycerol-3-phosphate O-acyltransferase, EC 2.3.1.51
   fa6coa + 1-isohexadecanoyl-sn-glycerol 3-phosphate -> CoA + 1,2-diisohexadecanoyl-sn-glycerol 3-phosphate  (cytosol)
   Genes: AAA027L17_CDS_1841

62. isohexadecanoyl-glycerol-3-phosphate O-acyltransferase, EC 2.3.1.15
   Glycerol-3-phosphate + fa6coa -> CoA + 1-isohexadecanoyl-sn-glycerol 3-phosphate  (cytosol)
   Genes: AAA027L17_CDS_1593 and unknown gene

63. 9-methyl-3-oxo-decanoyl-ACP:NADP+ oxidoreductase, EC 1.1.1.0
   NADPH + H+ + 9-methyl-3-oxo-decanoyl-ACP <-> NADP + 9-methyl-3-hydroxy-decanoyl-ACP  (cytosol)
   Genes: AAA027L17_CDS_1348 or AAA027L17_CDS_1747 or AAA027L17_CDS_1610 or AAA027L17_CDS_1415

64. Dihydrolipoamide:NAD+ oxidoreductase, EC 1.8.1.4
   NAD + Dihydrolipoamide <-> NADH + H+ + Lipoamide  (cytosol)
   Genes: AAA027L17_CDS_1472 or AAA027L17_CDS_1721

65. hydrogen peroxide reductase (thioredoxin), EC 1.11.1.-
   H2O2 + trdrd -> 2 H2O + trdox  (cytosol)
   Genes: AAA027L17_CDS_2027

66. glycerol-3-phosphate acyltransferase (C18:1), EC 2.3.1.15
   Glycerol-3-phosphate + Octadecenoyl-ACP -> ACP + 1-octadec-11-enoyl-sn-glycerol 3-phosphate  (cytosol)
   Genes: AAA027L17_CDS_1593 and unknown gene

67. 1-octadec-7-enoyl-sn-glycerol 3-phosphate O-acyltransferase (n-C18:1), EC 2.3.1.51
   Octadecenoyl-ACP + 1-octadec-11-enoyl-sn-glycerol 3-phosphate -> ACP + 1,2-dioctadec-11-enoyl-sn-glycerol 3-phosphate  (cytosol)
   Genes: AAA027L17_CDS_1841

68. Teichoic acid (glucose substituted) export, EC 3.6.3.40
   Prenol-45n teichoic acid-glucose substituted + Peptidoglycan polymer (n-1 subunits) <-> Undecaprenylphosphate + glycerol teichoic acid (n=45), linked, glucose substituted  (cytosol)
   Genes: (AAA027L17_CDS_1352 or AAA027L17_CDS_1979 or AAA027L17_CDS_1567) and unknown gene

69. Teichoic acid (unsubstituted) export, EC 3.6.3.40
   Prenol-45n teichoic acid + Peptidoglycan polymer (n-1 subunits) <-> Undecaprenylphosphate + glycerol teichoic acid (n=45), linked, unsubstituted  (cytosol)
   Genes: (AAA027L17_CDS_1352 or AAA027L17_CDS_1979 or AAA027L17_CDS_1567) and unknown gene

70. Teichoic acid (D-alanine substituted) export, EC 3.6.3.40
   Prenol-45n teichoic acid-alanine substituted + Peptidoglycan polymer (n-1 subunits) <-> Undecaprenylphosphate + glycerol teichoic acid (n=45), linked, D-ala substituted  (cytosol)
   Genes: (AAA027L17_CDS_1352 or AAA027L17_CDS_1979 or AAA027L17_CDS_1567) and unknown gene

71. FACOAL170(ISO), EC 6.2.1.3
   ATP + CoA + H+ + fa11 -> PPi + AMP + fa11coa  (cytosol)
   Genes: AAA027L17_CDS_1402 or AAA027L17_CDS_1133 or AAA027L17_CDS_1343

72. isoheptadecanoyl-1-acylglycerol-3-phosphate O-acyltransferase, EC 2.3.1.51
   fa11coa + 1-isoheptadecanoyl-sn-glycerol 3-phosphate -> CoA + 1,2-diisoheptadecanoyl-sn-glycerol 3-phosphate  (cytosol)
   Genes: AAA027L17_CDS_1841

73. isoheptadecanoyl-glycerol-3-phosphate O-acyltransferase, EC 2.3.1.15
   Glycerol-3-phosphate + fa11coa -> CoA + 1-isoheptadecanoyl-sn-glycerol 3-phosphate  (cytosol)
   Genes: AAA027L17_CDS_1593 and unknown gene

74. glycerol-3-phosphate acyltransferase (C14:0), EC 2.3.1.15
   Glycerol-3-phosphate + Myristoyl-ACP -> ACP + 1-tetradecanoyl-sn-glycerol 3-phosphate  (cytosol)
   Genes: AAA027L17_CDS_1593 and unknown gene

75. NADH dehydrogenase (demethylmenaquinone-8 & 0 protons), EC 1.6.5.2, 1.6.5.3
   NADH + H+ + 2-Demethylmenaquinone 8 -> NAD + 2-Demethylmenaquinol 8  (cytosol)
   Genes: AAA027L17_CDS_1686

76. 12-methyl-3-oxo-tridecanoyl-ACP:NADP+ oxidoreductase, EC 1.1.1.0
   NADPH + H+ + 12-methyl-3-oxo-tridecanoyl-ACP <-> NADP + 12-methyl-3-hydroxy-tridecanoyl-ACP  (cytosol)
   Genes: AAA027L17_CDS_1348 or AAA027L17_CDS_1747 or AAA027L17_CDS_1610 or AAA027L17_CDS_1415

77. 6-methyl-3-oxo-octanoyl-ACP:NADP+ oxidoreductase, EC 1.1.1.0
   NADPH + H+ + 6-methyl-3-oxo-octanoyl-ACP <-> NADP + 6-methyl-3-hydroxy-octanoyl-ACP  (cytosol)
   Genes: AAA027L17_CDS_1348 or AAA027L17_CDS_1747 or AAA027L17_CDS_1610 or AAA027L17_CDS_1415

78. 14-methyl-3-oxo-pentadecanoyl-ACP:NADP+ oxidoreductase, EC 1.1.1.0
   NADPH + H+ + 14-methyl-3-oxo-pentadecanoyl-ACP <-> NADP + 14-methyl-3-hydroxy-pentadecanoyl-ACP  (cytosol)
   Genes: AAA027L17_CDS_1348 or AAA027L17_CDS_1747 or AAA027L17_CDS_1610 or AAA027L17_CDS_1415

79. FMN-dependent monooxygenase (hexanesulfonate)
   O2 + FMNH2 + hexanesulfonate -> H2O + FMN + Sulfite + hexanal  (cytosol)
   Genes: AAA027L17_CDS_1543

80. FACOAL140(ISO), EC 6.2.1.3
   ATP + CoA + H+ + fa1 -> PPi + AMP + fa1coa  (cytosol)
   Genes: AAA027L17_CDS_1402 or AAA027L17_CDS_1133 or AAA027L17_CDS_1343

81. isotetradecanoyl-glycerol-3-phosphate O-acyltransferase, EC 2.3.1.15
   Glycerol-3-phosphate + fa1coa -> CoA + 1-isotetradecanoyl-sn-glycerol 3-phosphate  (cytosol)
   Genes: AAA027L17_CDS_1593 and unknown gene

82. isotetradecanoyl-1-acylglycerol-3-phosphate O-acyltransferase, EC 2.3.1.51
   fa1coa + 1-isotetradecanoyl-sn-glycerol 3-phosphate -> CoA + 1,2-diisotetradecanoyl-sn-glycerol 3-phosphate  (cytosol)
   Genes: AAA027L17_CDS_1841

83. NADH dehydrogenase (menaquinone-8 & 0 protons), EC 1.6.5.3
   NADH + H+ + Menaquinone 8 -> NAD + Menaquinol 8  (cytosol)
   Genes: AAA027L17_CDS_1686

84. 4-methyl-3-oxo-pentanoyl-ACP:NADP+ oxidoreductase, EC 1.1.1.0
   NADPH + H+ + 4-methyl-3-oxo-pentanoyl-ACP <-> NADP + 4-methyl-3-hydroxy-pentanoyl-ACP  (cytosol)
   Genes: AAA027L17_CDS_1348 or AAA027L17_CDS_1747 or AAA027L17_CDS_1610 or AAA027L17_CDS_1415

85. FACOAL150(anteiso), EC 6.2.1.3
   ATP + CoA + H+ + fa4 -> PPi + AMP + fa4coa  (cytosol)
   Genes: AAA027L17_CDS_1402 or AAA027L17_CDS_1133 or AAA027L17_CDS_1343

86. anteisopentadecanoyl-glycerol-3-phosphate O-acyltransferase, EC 2.3.1.15
   Glycerol-3-phosphate + fa4coa -> CoA + 1-anteisopentadecanoyl-sn-glycerol 3-phosphate  (cytosol)
   Genes: AAA027L17_CDS_1593 and unknown gene

87. anteisopentadecanoyl-1-acylglycerol-3-phosphate O-acyltransferase, EC 2.3.1.51
   fa4coa + 1-anteisopentadecanoyl-sn-glycerol 3-phosphate -> CoA + 1,2-dianteisopentadecanoyl-sn-glycerol 3-phosphate  (cytosol)
   Genes: AAA027L17_CDS_1841

88. palmitoyl-lipoteichoic acid synthesis (n=24), linked, N-acetylglucosamine substituted, EC 2.7.8.-
   24 UDP-N-acetylglucosamine + Palmitoyllipoteichoic acid (n=24), linked, unsubstituted <-> 24 UDP + Palmitoyllipoteichoic acid (n=24), linked, N-acetyl-D-glucosamine  (cytosol)
   Genes: AAA027L17_CDS_1939

89. adenylate kinase (Inorganic triphosphate)
   AMP + H+ + Triphosphate <-> ADP + PPi  (cytosol)
   Genes: AAA027L17_CDS_1225

90. isotetradecanoyl-lipoteichoic acid synthesis (n=24), linked, N-acetylglucosamine substituted, EC 2.7.8.-
   24 UDP-N-acetylglucosamine + Isotetradecanoyllipoteichoic acid (n=24), linked, unsubstituted <-> 24 UDP + Isotetradecanoyllipoteichoic acid (n=24), linked, N-acetyl-D-glucosamine  (cytosol)
   Genes: AAA027L17_CDS_1939

91. 1L-myo-Inositol-1-phosphate lyase (isomerizing)
   Inositol 1-phosphate <-> D-glucose-6-phosphate  (cytosol)
   Genes: AAA027L17_CDS_1878

92. FACOAL170(anteiso), EC 6.2.1.3
   ATP + CoA + H+ + fa12 -> PPi + AMP + fa12coa  (cytosol)
   Genes: AAA027L17_CDS_1402 or AAA027L17_CDS_1133 or AAA027L17_CDS_1343

93. anteisoheptadecanoyl-1-acylglycerol-3-phosphate O-acyltransferase, EC 2.3.1.51
   fa12coa + 1-anteisoheptadecanoyl-sn-glycerol 3-phosphate -> CoA + 1,2-dianteisoheptadecanoyl-sn-glycerol 3-phosphate  (cytosol)
   Genes: AAA027L17_CDS_1841

94. anteisoheptadecanoyl-glycerol-3-phosphate O-acyltransferase, EC 2.3.1.15
   Glycerol-3-phosphate + fa12coa -> CoA + 1-anteisoheptadecanoyl-sn-glycerol 3-phosphate  (cytosol)
   Genes: AAA027L17_CDS_1593 and unknown gene

95. 13-methyl-3-oxo-tetra-decanoyl-ACP:NADP+ oxidoreductase, EC 1.1.1.0
   NADPH + H+ + 13-methyl-3-oxo-tetra-decanoyl-ACP <-> NADP + 13-methyl-3-hydroxy-tetra-decanoyl-ACP  (cytosol)
   Genes: AAA027L17_CDS_1348 or AAA027L17_CDS_1747 or AAA027L17_CDS_1610 or AAA027L17_CDS_1415

96. glycerol-3-phosphate acyltransferase (C14:1), EC 2.3.1.15
   Glycerol-3-phosphate + Tetradecenoyl-ACP -> ACP + 1-tetradec-7-enoyl-sn-glycerol 3-phosphate  (cytosol)
   Genes: AAA027L17_CDS_1593 and unknown gene

97. 1-tetradec-7-enoyl-sn-glycerol 3-phosphate O-acyltransferase (n-C14:1), EC 2.3.1.51
   Tetradecenoyl-ACP + 1-tetradec-7-enoyl-sn-glycerol 3-phosphate -> ACP + 1,2-ditetradec-7-enoyl-sn-glycerol 3-phosphate  (cytosol)
   Genes: AAA027L17_CDS_1841

98. glycerol-3-phosphate acyltransferase (C12:0), EC 2.3.1.15
   Glycerol-3-phosphate + Dodecanoyl-ACP -> ACP + 1-dodecanoyl-sn-glycerol 3-phosphate  (cytosol)
   Genes: AAA027L17_CDS_1593 and unknown gene

99. 1-tetradecanoyl-sn-glycerol 3-phosphate O-acyltransferase (n-C12:0), EC 2.3.1.51
   Dodecanoyl-ACP + 1-dodecanoyl-sn-glycerol 3-phosphate -> ACP + 1,2-didodecanoyl-sn-glycerol 3-phosphate  (cytosol)
   Genes: AAA027L17_CDS_1841

100. isoheptadecanoyl-lipoteichoic acid synthesis (n=24), linked, N-acetylglucosamine substituted, EC 2.7.8.-
   24 UDP-N-acetylglucosamine + Isoheptadecanoyllipoteichoic acid (n=24), linked, unsubstituted <-> 24 UDP + Isoheptadecanoyllipoteichoic acid (n=24), linked, N-acetyl-D-glucosamine  (cytosol)
   Genes: AAA027L17_CDS_1939

101. palmitoyl-glycerol-3-phosphate O-acyltransferase, EC 2.3.1.15
   Glycerol-3-phosphate + Palmitoyl-CoA -> CoA + 1-hexadecanoyl-sn-glycerol 3-phosphate  (cytosol)
   Genes: AAA027L17_CDS_1593 and unknown gene

102. Undecaprenyl-diphospho-N-acetylmuramoyl-(N-acetylglucosamine)-, EC 6.3.1.2
   ATP + NH3 + Undecaprenyl-diphospho-N-acetylmuramoyl-(N-acetylglucosamine)-L-alanyl-D-glutamyl-L-lysyl-D-alanyl-D-alanine -> ADP + Phosphate + H+ + Undecaprenyl-diphospho-N-acetylmuramoyl-(N-acetylglucosamine)-L-alanyl-D-glutaminyl-L-lysyl-D-alanyl-D-alanine  (cytosol)
   Genes: AAA027L17_CDS_1115

103. 3-Hydroxy-2-methylpropanoate:NAD+ oxidoreductase, EC 1.1.1.31
   NAD + 3-Hydroxyisobutyrate <-> NADH + H+ + 3-Oxo-2-methylpropanoate  (cytosol)
   Genes: AAA027L17_CDS_1090

104. 2-Methyl-3-oxopropanoate:NAD+ oxidoreductase (CoA-propanoylating), EC 1.2.1.27
   NAD + CoA + 3-Oxo-2-methylpropanoate <-> NADH + CO2 + Propionyl-CoA  (cytosol)
   Genes: AAA027L17_CDS_1305

105. aminopeptidase
   H2O + gly-pro-L -> Glycine + H+ + L-Proline  (cytosol)
   Genes: AAA027L17_CDS_1745

106. aminopeptidase, EC 3.4.13.18
   H2O + Ala-Leu -> L-Alanine + L-Leucine  (cytosol)
   Genes: AAA027L17_CDS_1745

107. 4-methyl-3-oxo-hexanoyl-ACP:NADP+ oxidoreductase, EC 1.1.1.0
   NADPH + H+ + 4-methyl-3-oxo-hexanoyl-ACP <-> NADP + 4-methyl-3-hydroxy-hexanoyl-ACP  (cytosol)
   Genes: AAA027L17_CDS_1348 or AAA027L17_CDS_1747 or AAA027L17_CDS_1610 or AAA027L17_CDS_1415

108. fatty-acid--CoA ligase (octadecenoate)
   ATP + CoA + H+ + octadecenoate -> PPi + AMP + Octadecenoyl-CoA  (cytosol)
   Genes: AAA027L17_CDS_1402 or AAA027L17_CDS_1133 or AAA027L17_CDS_1343

109. anteisopentadecanoyl-lipoteichoic acid synthesis (n=24), linked, N-acetylglucosamine substituted, EC 2.7.8.-
   24 UDP-N-acetylglucosamine + Anteisopentadecanoyllipoteichoic acid (n=24), linked, unsubstituted <-> 24 UDP + Anteisopentadecanoyllipoteichoic acid (n=24), linked, N-acetyl-D-glucosamine  (cytosol)
   Genes: AAA027L17_CDS_1939

110. 6-methyl-3-oxo-heptanoyl-ACP:NADP+ oxidoreductase, EC 1.1.1.0
   NADPH + H+ + 6-methyl-3-oxo-heptanoyl-ACP <-> NADP + 6-methyl-3-hydroxy-heptanoyl-ACP  (cytosol)
   Genes: AAA027L17_CDS_1348 or AAA027L17_CDS_1747 or AAA027L17_CDS_1610 or AAA027L17_CDS_1415

111. 15-methyl-3-oxo-hexa-decanoyl-ACP:NADP+ oxidoreductase, EC 1.1.1.0
   NADPH + H+ + 15-methyl-3-oxo-hexa-decanoyl-ACP <-> NADP + 15-methyl-3-hydroxy-hexa-decanoyl-ACP  (cytosol)
   Genes: AAA027L17_CDS_1348 or AAA027L17_CDS_1747 or AAA027L17_CDS_1610 or AAA027L17_CDS_1415

112. glycerol-3-phosphate acyltransferase (C16:1), EC 2.3.1.15
   Glycerol-3-phosphate + Hexadecenoyl-ACP -> ACP + 1-hexadec-9-enoyl-sn-glycerol 3-phosphate  (cytosol)
   Genes: AAA027L17_CDS_1593 and unknown gene

113. 1-hexadec-7-enoyl-sn-glycerol 3-phosphate O-acyltransferase (n-C16:1), EC 2.3.1.51
   Hexadecenoyl-ACP + 1-hexadec-9-enoyl-sn-glycerol 3-phosphate -> ACP + 1,2-dihexadec-9-enoyl-sn-glycerol 3-phosphate  (cytosol)
   Genes: AAA027L17_CDS_1841

114. FMNH2-dependent monooxygenase (ethanesulfonate)
   O2 + FMNH2 + ethanesulfonate -> H2O + FMN + Acetaldehyde + Sulfite  (cytosol)
   Genes: AAA027L17_CDS_1543

115. fatty-acid--CoA ligase (hexadecenoate), peroxisomal
   ATP + CoA + H+ + hexadecenoate -> PPi + AMP + Hexadecenoyl-CoA  (cytosol)
   Genes: AAA027L17_CDS_1402 or AAA027L17_CDS_1133 or AAA027L17_CDS_1343

116. 7-methyl-3-oxo-octanoyl-ACP:NADP+ oxidoreductase, EC 1.1.1.0
   NADPH + H+ + 7-methyl-3-oxo-octanoyl-ACP <-> NADP + 7-methyl-3-hydroxy-octanoyl-ACP  (cytosol)
   Genes: AAA027L17_CDS_1348 or AAA027L17_CDS_1747 or AAA027L17_CDS_1610 or AAA027L17_CDS_1415

117. 14-methyl-3-oxo-hexa-decanoyl-ACP:NADP+ oxidoreductase, EC 1.1.1.0
   NADPH + H+ + 14-methyl-3-oxo-hexa-decanoyl-ACP <-> NADP + 14-methyl-3-hydroxy-hexa-decanoyl-ACP  (cytosol)
   Genes: AAA027L17_CDS_1348 or AAA027L17_CDS_1747 or AAA027L17_CDS_1610 or AAA027L17_CDS_1415

118. isopentadecanoyl-lipoteichoic acid synthesis (n=24), linked, N-acetylglucosamine substituted, EC 2.7.8.-
   24 UDP-N-acetylglucosamine + Isopentadecanoyllipoteichoic acid (n=24), linked, unsubstituted <-> 24 UDP + Isopentadecanoyllipoteichoic acid (n=24), linked, N-acetyl-D-glucosamine  (cytosol)
   Genes: AAA027L17_CDS_1939

119. Ferrocytochrome-c:oxygen oxidoreductase, EC 1.7.2.1, 1.9.3.1
   O2 + 4 H+ + 4 Cytochrome c2+ <-> 2 H2O + 4 Cytochrome c3+  (cytosol)
   Genes: AAA027L17_CDS_2075 or AAA027L17_CDS_2076 or (AAA027L17_CDS_2077 or AAA027L17_CDS_2079)

120. (S)-2-methylbutanoyl-CoA:oxygen 2,3-oxidoreductase, EC 1.3.99.2
   O2 + 2 2-Methylbutyryl-CoA -> 2 H2O + 2 Tiglyl-CoA  (cytosol)
   Genes: AAA027L17_CDS_1726 or AAA027L17_CDS_1357 or AAA027L17_CDS_1450 or AAA027L17_CDS_1703

121. FMNH2-dependent monooxygenase (butanesulfonate), EC 1.14.14.5
   O2 + FMNH2 + butanesulfonate -> H2O + FMN + Sulfite + Butanal  (cytosol)
   Genes: AAA027L17_CDS_1543

122. (S)-2-Aceto-2-hydroxybutanoate pyruvate-lyase (carboxylating), EC 2.2.1.6
   2-Oxobutyrate + 2-Hydroxyethyl-ThPP <-> TPP + 2-Aceto-2-hydroxybutanoate  (cytosol)
   Genes: AAA027L17_CDS_1331 and AAA027L17_CDS_1332

123. 2-Acetolactate pyruvate-lyase (carboxylating), EC 2.2.1.6
   TPP + ALCTT <-> Pyruvate + 2-Hydroxyethyl-ThPP  (cytosol)
   Genes: AAA027L17_CDS_1331 and AAA027L17_CDS_1332

124. Acetyl-CoA:carbon-dioxide ligase (ADP-forming), EC 6.4.1.2
   Acetyl-CoA + Carboxybiotin-carboxyl-carrier protein -> Malonyl-CoA + Holo-[carboxylase]  (cytosol)
   Genes: (AAA027L17_CDS_1965 or AAA027L17_CDS_1754) and (AAA027L17_CDS_1965 or AAA027L17_CDS_1754)

125. biotin-carboxyl-carrier-protein:carbon-dioxide ligase (ADP-forming), EC 6.3.4.14
   ATP + H2CO3 + Holo-[carboxylase] <-> ADP + Phosphate + H+ + Carboxybiotin-carboxyl-carrier protein  (cytosol)
   Genes: unknown gene and AAA027L17_CDS_1473 and unknown genes

Genes: AAA027L17_CDS_1539, AAA027L17_CDS_1841, AAA027L17_CDS_1745, AAA027L17_CDS_1279, AAA027L17_CDS_1543, AAA027L17_CDS_1726, AAA027L17_CDS_1357, AAA027L17_CDS_1450, AAA027L17_CDS_1703, AAA027L17_CDS_1293, AAA027L17_CDS_1348, AAA027L17_CDS_1747, AAA027L17_CDS_1610, AAA027L17_CDS_1415, AAA027L17_CDS_1737, AAA027L17_CDS_1736, AAA027L17_CDS_1305, AAA027L17_CDS_1044, AAA027L17_CDS_1459, AAA027L17_CDS_1408, AAA027L17_CDS_1593, AAA027L17_CDS_1939, AAA027L17_CDS_1402, AAA027L17_CDS_1133, AAA027L17_CDS_1343, AAA027L17_CDS_1115, AAA027L17_CDS_1333, AAA027L17_CDS_246, AAA027L17_CDS_1472, AAA027L17_CDS_1721, AAA027L17_CDS_2027, AAA027L17_CDS_1331, AAA027L17_CDS_1332, AAA027L17_CDS_1352, AAA027L17_CDS_1979, AAA027L17_CDS_1567, AAA027L17_CDS_1686, AAA027L17_CDS_1687, AAA027L17_CDS_1965, AAA027L17_CDS_1754, AAA027L17_CDS_1225, AAA027L17_CDS_1878, AAA027L17_CDS_1090, AAA027L17_CDS_1473, AAA027L17_CDS_1658, AAA027L17_CDS_2053, AAA027L17_CDS_2075, AAA027L17_CDS_2076, AAA027L17_CDS_2077, AAA027L17_CDS_2079